One subsystem of Stanieria-Cyanosphaera (paromita98/RECONSTRUCTION-OF-GENOME-SCALE-METABOLIC-MODEL), a genome-scale metabolic model of Stanieria cyanosphaera: 4 reactions.

1. S-Adenosyl-L-methionine:uroporphyrin-III C-methyltransferase, EC 2.1.1.107
   2 S-Adenosyl-L-methionine + UroporphyrinogenIII <-> H+ + 2 S-Adenosyl-homocysteine + Precorrin 2  (cytosol)
   KEGG R03194; MetaNetX MNXR105137

2. S-adenosyl-L-methionine:uroporphyrinogen-III C-methyltransferase, EC 2.1.1.107
   S-Adenosyl-L-methionine + UroporphyrinogenIII <-> H+ + S-Adenosyl-homocysteine + Precorrin 1  (cytosol)
   KEGG R07237; MetaNetX MNXR110922

3. S-adenosyl-L-methionine:precorrin-1 C-methyltransferase, EC 2.1.1.107
   S-Adenosyl-L-methionine + Precorrin 1 <-> S-Adenosyl-homocysteine + Precorrin 2  (cytosol)
   KEGG R07238; MetaNetX MNXR110923

4. S-Adenosyl-L-methionine:uroporphyrin-III C-methyltransferase, EC 1.3.1.76
   NAD + Precorrin 2 -> 2 H+ + NADH + Sirohydrochlorin  (cytosol)
   KEGG R03947; MetaNetX MNXR104373

Subsystem: factor 430 biosynthesis